Alanine, aspartate and glutamate metabolism in an organism or community that the file does not name
Subsystem of Rhodoluna_SEED_model (celawson87/reverseEcology), a genome-scale metabolic model of an organism or community that the file does not name. It holds 10 reactions and 13 genes.
The model file names no subsystems; reactions are grouped by the subsystem or pathway that their identifiers have in BiGG, VMH, KEGG or MetaCyc, so a group may be only a fragment of its pathway.

reaction | equation | compartment | EC | gene rule | PMID
L-Aspartic acid:oxygen oxidoreductase (deaminating) | L-Aspartate + H2O + O2 => Oxaloacetate + NH3 + H2O2 | cytosol_0 | 1.4.3.16 | Rhodoluna_CDS_1067 | -
L-Aspartate:2-oxoglutarate aminotransferase | L-Aspartate + 2-Oxoglutarate <=> Oxaloacetate + L-Glutamate | cytosol_0 | 2.6.1.1 | Rhodoluna_CDS_341 or Rhodoluna_CDS_224 | -
L-Glutamate:ammonia ligase (ADP-forming) | ATP + NH3 + L-Glutamate => H+ + Phosphate + L-Glutamine + ADP | cytosol_0 | 6.3.1.2 | Rhodoluna_CDS_646 or Rhodoluna_CDS_644 | -
L-Glutamine:D-fructose-6-phosphate aminotransferase (hexose | D-fructose-6-phosphate + L-Glutamine <=> L-Glutamate + D-Glucosamine phosphate | cytosol_0 | 2.6.1.16 | Rhodoluna_CDS_1177 | -
L-Glutamate:NADP+ oxidoreductase (transaminating) | NADP + 2 L-Glutamate <=> H+ + 2-Oxoglutarate + L-Glutamine + NADPH | cytosol_0 | 1.4.1.13 | Rhodoluna_CDS_737 and Rhodoluna_CDS_736 | -
4-Aminobutanoate:2-oxoglutarate aminotransferase | GABA + 2-Oxoglutarate <=> 4-Oxobutanoate + L-Glutamate | cytosol_0 | 2.6.1.19 | Rhodoluna_CDS_428 | -
L-Citrulline:L-aspartate ligase (AMP-forming) | ATP + L-Aspartate + Citrulline <=> AMP + L-Argininosuccinate + PPi | cytosol_0 | 6.3.4.5 | Rhodoluna_CDS_536 | -
N-(L-Argininosuccinate) arginie-lyase | L-Argininosuccinate <=> Fumarate + L-Arginine | cytosol_0 | 4.3.2.1 | Rhodoluna_CDS_489 | -
L-Aspartate ammonia-lyase | L-Aspartate <=> NH3 + Fumarate | cytosol_0 | 4.3.1.1 | Rhodoluna_CDS_85 | -
L-Alanine:NAD+ oxidoreductase (deaminating) | H2O + NAD + L-Alanine <=> H+ + Pyruvate + NH3 + NADH | cytosol_0 | 1.4.1.1 | Rhodoluna_CDS_540 | -

Genes: Rhodoluna_CDS_489, Rhodoluna_CDS_646, Rhodoluna_CDS_644, Rhodoluna_CDS_1067, Rhodoluna_CDS_1177, Rhodoluna_CDS_341, Rhodoluna_CDS_224, Rhodoluna_CDS_536, Rhodoluna_CDS_737, Rhodoluna_CDS_736, Rhodoluna_CDS_540, Rhodoluna_CDS_428, Rhodoluna_CDS_85